Phosphatidylcholine Biosynthesis PC(18:1(11Z)/16:1(9Z)) (SMP0150148)

Organism: Bos taurus
Category: Metabolite Pathway / Metabolic
Propagated by homology from SMP0014394

Summary:
Phosphatidylcholines (PC) are a class of phospholipids that incorporate a phosphocholine headgroup into a diacylglycerol backbone. They are the most abundant phospholipid in eukaryotic cell membranes and has both structural and signalling roles. In eukaryotes, there exist two phosphatidylcholine biosynthesis pathways: the Kennedy pathway and the methylation pathway. The Kennedy pathway begins with the direct phosphorylation of free choline into phosphocholine followed by conversion into CDP-choline and subsequently phosphatidylcholine. It is the major synthesis route in animals. The methylation pathway involves the 3 successive methylations of phosphatidylethanolamine to form phosphatidylcholine. The first reaction of the Kennedy pathway involves the cytosol-localized enzyme choline/ethanolamine kinase catalyzing the conversion of choline into phosphocholine. Second, choline-phosphate cytidylyltransferase, localized to the endoplasmic reticulum membrane, catalyzes the conversion of phosphocholine to CDP-choline. Last, choline/ethanolaminephosphotransferase catalyzes phosphatidylcholine biosynthesis from CDP-choline. It requires either magnesium or manganese ions as cofactors. A parallel Kennedy pathway forms phosphatidylethanolamine from ethanolamine - the only difference being a different enzyme, ethanolamine-phosphate cytidylyltransferase, catalyzing the second step. Phosphatidylethanolamine is also synthesized from phosphatidylserine in the mitochondrial membrane by phosphatidylserine decarboxylase. Phosphatidylethanolamine funnels into the methylation pathway in which phosphatidylethanolamine N-methyltransferase (PEMT) then catalyzes three sequential N-methylation steps to convert phosphatidylethanolamine to phosphatidylcholine. PEMT uses S-adenosyl-L-methionine as a methyl donor.

Proteins:
Ethanolamine-phosphate cytidylyltransferase (PCYT2, Q5EA75); Phosphatidylethanolamine N-methyltransferase (PEMT, Q7YRH6); Choline-phosphate cytidylyltransferase; Choline/ethanolamine kinase; Choline/EthanolaminePhosphoTransferase

Genes in the diagram:
CHKA, CHPT1

Metabolites:
Adenosine diphosphate; Adenosine triphosphate; Carbon dioxide; CDP-Choline; CDP-ethanolamine; Choline; Cytidine monophosphate; Cytidine triphosphate; DG(18:1(11Z)/16:1(9Z)/0:0); Ethanolamine; Hydrogen Ion; O-Phosphoethanolamine; PC(18:1(11Z)/16:1(9Z)); PE(18:1(11Z)/16:1(9Z)); PE-NMe(18:1(11Z)/16:1(9Z)); PE-NMe2(18:1(11Z)/16:1(9Z)); Phosphorylcholine; PS(18:1(11Z)/16:1(9Z)); Pyrophosphate; S-Adenosylhomocysteine; S-Adenosylmethionine

Reactions among these elements:
1. Ethanolamine + Adenosine triphosphate => O-Phosphoethanolamine + Adenosine diphosphate + Hydrogen Ion; catalysed by Choline/ethanolamine kinase
2. Cytidine triphosphate + O-Phosphoethanolamine => Pyrophosphate + CDP-ethanolamine; catalysed by Ethanolamine-phosphate cytidylyltransferase (PCYT2)
3. CDP-ethanolamine + DG(18:1(11Z)/16:1(9Z)/0:0) => Cytidine monophosphate + PE(18:1(11Z)/16:1(9Z)); catalysed by Choline/ethanolaminephosphotransferase
4. S-Adenosylmethionine + PE(18:1(11Z)/16:1(9Z)) => S-Adenosylhomocysteine + PE-NMe(18:1(11Z)/16:1(9Z)); catalysed by Phosphatidylethanolamine N-methyltransferase
5. PE-NMe(18:1(11Z)/16:1(9Z)) + S-Adenosylmethionine => PE-NMe2(18:1(11Z)/16:1(9Z)) + S-Adenosylhomocysteine; catalysed by Phosphatidylethanolamine N-methyltransferase
6. S-Adenosylmethionine + PE-NMe2(18:1(11Z)/16:1(9Z)) => S-Adenosylhomocysteine + PC(18:1(11Z)/16:1(9Z)); catalysed by Phosphatidylethanolamine N-methyltransferase
7. Choline + Adenosine triphosphate => Phosphorylcholine + Adenosine diphosphate; catalysed by Choline/ethanolamine kinase
8. Phosphorylcholine + Cytidine triphosphate + Hydrogen Ion => CDP-Choline + Pyrophosphate; catalysed by Choline-phosphate cytidylyltransferase (PCYT2)
9. CDP-Choline + DG(18:1(11Z)/16:1(9Z)/0:0) => Cytidine monophosphate + Hydrogen Ion + PC(18:1(11Z)/16:1(9Z)); catalysed by Choline/ethanolaminephosphotransferase
10. Phosphorylcholine => CDP-Choline; catalysed by Choline-phosphate cytidylyltransferase A (PCYT2)
11. PS(18:1(11Z)/16:1(9Z)) + Hydrogen Ion => PE(18:1(11Z)/16:1(9Z)) + Carbon dioxide; catalysed by phosphatidylserine decarboxylase, Phosphatidylserine decarboxylase

References:
PMID 16305752, PMID 19393038, PMID 6859873